1232659.5 (emmamglass/PATHGENN): Glyoxylate and dicarboxylate metabolism
Organism: Haemophilus influenzae 2019
8 reactions and 14 genes.
The model file names no subsystems; reactions are grouped by the subsystem or pathway that their identifiers have in BiGG, VMH, KEGG or MetaCyc, so a group may be only a fragment of its pathway.
Identifiers like hiu:HIB_06900 are KEGG genes, often of other species, which seem to stand in for this genome's matching genes.

1. Phosphoglycolate Phosphatase, Glyoxysomal (rxn35247_c), EC 3.1.3.18
   2-Phosphoglycolate + H2O → Phosphate + Glycolate  (cytosol)
   Genes: hiu:HIB_06900

2. Glycolate dehydrogenase (NAD) (rxn34300_c), EC 1.1.1.26, 1.1.1.29, 1.1.99.14
   Glycolate + NAD ⇌ NADH + Glyoxalate + H+  (cytosol)
   Genes: haeg:NCTC8502_01524

3. 2-Keto-4-Hydroxyglutaric Aldolase (rxn18964_c), EC 4.1.3.16, 4.1.3.42
   4-Hydroxy-2-oxoglutarate ⇌ Pyruvate + Glyoxalate  (cytosol)
   Genes: hip:CGSHiEE_03065

4. (S)-2-Hydroxy-Acid Oxidase (rxn34231_c), EC 1.1.3.15
   O2 + Glycolate → H2O2 + Glyoxalate  (cytosol)
   Genes: taa:NMY3_00470

5. CAT (rxn31381_c), EC 1.11.1.21, 1.11.1.6
   2 H2O2 → 2 H2O + O2  (cytosol)
   Genes: hic:NTHIC486_00046

6. Formyltetrahydrofolate Hydrolase (rxn32194_c), EC 3.5.1.10
   H2O + 10-Formyltetrahydrofolate ⇌ Formate + H+ + Tetrahydrofolate  (cytosol)
   Genes: hih:NF38_07730

7. Nad+ Oxidoreductase (rxn33328_c), EC 1.17.1.9, 1.2.1.2
   NAD + Formate → NADH + CO2  (cytosol)
   Genes: hiq:CGSHiGG_02495 or hip:CGSHiEE_03290 or tbh:Tbon_13510 or hie:R2846_0640 or hiz:R2866_0697

8. Aminomethyltransferase (rxn19763_c), EC 1.4.4.2, 1.8.1.4, 2.1.2.10
   NAD + Glycine + Tetrahydrofolate ⇌ NADH + CO2 + NH3 + 5-10-Methylenetetrahydrofolate  (cytosol)
   Genes: bsed:DN745_17140 or hif:HIBPF_06070 or spho:C3E99_02635